A KEGG organism pathway
Organism: Streptomyces sp. YIM 121038 (Prokaryotes > Bacteria > Actinomycetota > Streptomyces)
Genes are placed on KEGG's reference pathway by orthology. The organism may not use every step.

## Reactions
  Chorismate => 2-Amino-2-deoxyisochorismate. 2-Amino-2-deoxyisochorismate + L-Glutamate <=> Chorismate + L-Glutamine (R08956, EC 2.6.1.86). Catalysed by 2-amino-4-deoxychorismate synthase: trpE2 (C9F11_11900).
  5-Methylphenazine-1-carboxylate => Pyocyanine. 5-Methylphenazine-1-carboxylate + NADH + Oxygen <=> Pyocyanine + NAD+ + CO2 + H2O (R11346, EC 1.14.13.218). Catalysed by 5-methylphenazine-1-carboxylate 1-monooxygenase: xlnD1 (C9F11_14865), xlnD2 (C9F11_36665).
  Chorismate => Anthranilate. Chorismate + L-Glutamine <=> Anthranilate + Pyruvate + L-Glutamate (R00986, EC 4.1.3.27). Catalysed by anthranilate synthase component I: trpE1 (C9F11_11505).
  Phenazine-1-carboxylate => 1-Hydroxyphenazine. Phenazine-1-carboxylate + NADH + Oxygen + H+ <=> 1-Hydroxyphenazine + NAD+ + CO2 + H2O (R11578, EC 1.14.13.218). Catalysed by 5-methylphenazine-1-carboxylate 1-monooxygenase: xlnD1, xlnD2.

Name of this pathway: Phenazine biosynthesis - Streptomyces sp. YIM 121038
KEGG pathway styi00405
Class: Metabolism > Biosynthesis of other secondary metabolites
